Lactobacillus murinus strain UBA3408 (Tjmoutinho/Lactobacillus): Arginine and proline metabolism
Organism: Ligilactobacillus murinus
7 reactions and 6 genes.
The model file names no subsystems; reactions are grouped by the subsystem or pathway that their identifiers have in BiGG, VMH, KEGG or MetaCyc, so a group may be only a fragment of its pathway.

- ATP + L-Glutamate ⇌ ADP + L-Glutamyl 5-phosphate in the cytosol. ATP:L-glutamate 5-phosphotransferase (EC 2.7.2.11), encoded by 1622_._18_._peg_._1381.
- NADPH + H+ + L-Glutamyl 5-phosphate → NADP + Phosphate + L-Glutamate5-semialdehyde in the cytosol. L-glutamate-5-semialdehyde:NADP+ 5-oxidoreductase (phosphorylating) (EC 1.2.1.41), encoded by 1622_._18_._peg_._1382.
- L-Glutamate5-semialdehyde → H2O + H+ + 1-Pyrroline-5-carboxylate in the cytosol. L-glutamate 5-semialdehyde dehydratase (spontaneous), no gene assigned.
- Ornithine + H+ → CO2 + Putrescine in the cytosol. L-ornithine carboxy-lyase (putrescine-forming) (EC 4.1.1.17), encoded by (1622_._18_._peg_._1637 or 1622_._18_._peg_._826) or 1622_._18_._peg_._430.
- H2O + NADP + gamma-glutamyl-gamma-butyraldehyde → NADPH + 2 H+ + gamma-Glutamyl-GABA in the cytosol. gamma-glutamyl-gamma aminobutyric acid dehydrogenase (EC 1.2.1.-), encoded by 1622_._18_._peg_._425.
- H2O + NAD + 4-Aminobutanal → NADH + 2 H+ + GABA in the cytosol. 4-aminobutanal:NAD+ 1-oxidoreductase (EC 1.2.1.-, 1.2.1.19, 1.2.1.3), encoded by 1622_._18_._peg_._425.
- H2O + NAD + gamma-glutamyl-gamma-butyraldehyde → NADH + 2 H+ + gamma-Glutamyl-GABA in the cytosol. rxn05126 (EC 1.2.1.-), encoded by 1622_._18_._peg_._425.